Pathway: Nitrotoluene degradation - Corynebacterium pseudotuberculosis 42/02-A
KEGG pathway cos00633
Organism: Corynebacterium pseudotuberculosis 42/02-A (Prokaryotes > Bacteria > Actinomycetota > Corynebacterium)
Derived from the reference map by orthology, which does not show that the pathway is active here.
Class: Metabolism > Xenobiotics biodegradation and metabolism

## Reactions
- Trinitrotoluene => 4-Hydroxylamino-2,6-dinitrotoluene. Trinitrotoluene + 2 NADPH + 2 H+ <=> 4-Hydroxylamino-2,6-dinitrotoluene + 2 NADP+ + H2O (R08014, EC 1.-.-.-). Catalysed by N-ethylmaleimide reductase: nemA (Cp4202_0309).
- Trinitrotoluene => 4-Hydroxylamino-2,6-dinitrotoluene. Trinitrotoluene + 2 NADH + 2 H+ <=> 4-Hydroxylamino-2,6-dinitrotoluene + 2 NAD+ + H2O (R08017, EC 1.-.-.-). Catalysed by N-ethylmaleimide reductase: nemA.
- Trinitrotoluene => 2-Hydroxylamino-4,6-dinitrotoluene. Trinitrotoluene + 2 NADH + 2 H+ <=> 2-Hydroxylamino-4,6-dinitrotoluene + 2 NAD+ + H2O (R08042, EC 1.-.-.-). Catalysed by N-ethylmaleimide reductase: nemA.
